# Biosynthesis of amino acids - Sagittula sp. P11
KEGG pathway sagu01230
Organism: Sagittula sp. P11 (Prokaryotes > Bacteria > Alphaproteobacteria > Sagittula)
Derived from the reference map by orthology, which does not show that the pathway is active here.
Class: Pathway map

This map presents a modular architecture of the biosynthesis pathways of twenty amino acids, which may be viewed as consisting of the core part and its extensions. The core part is the KEGG module for conversion of three-carbon compounds from glyceraldehyde-3P to pyruvate, together with the pathways around serine and glycine. This KEGG module is the most conserved one in the KEGG MODULE database and is found in almost all the completely sequenced genomes. The extensions are the pathways containing the reaction modules RM001, RM033, RM032, and RM002 for biosynthesis of branched-chain amino acids (left) and basic amino acids (bottom), and the pathways for biosynthesis of histidine and aromatic amino acids (top right). It is interesting to note that the so-called essential amino acids that cannot be synthesized in human and other organisms generally appear in these extensions. Furthermore, the bottom extension of basic amino acids appears to be most divergent containing multiple pathways for lysine biosynthesis and multiple gene sets for arginine biosynthesis.

## Valine/isoleucine biosynthesis, pyruvate => valine / 2-oxobutanoate => isoleucine (module M00019, complete in this genome)
(1) Pyruvate => (S)-2-Acetolactate. (S)-2-Acetolactate + CO2 <=> 2 Pyruvate (R00226, EC 2.2.1.6). Catalysed by acetolactate synthase I/II/III large subunit: CDO87_02435, CDO87_18550, CDO87_20545, CDO87_26100; acetolactate synthase I/III small subunit: CDO87_20535.
(2) (S)-2-Acetolactate <=> 3-Hydroxy-3-methyl-2-oxobutanoic acid (R05071, EC 1.1.1.86). Catalysed by ketol-acid reductoisomerase: CDO87_01515.
(3) 3-Hydroxy-3-methyl-2-oxobutanoic acid => (R)-2,3-Dihydroxy-3-methylbutanoate. (R)-2,3-Dihydroxy-3-methylbutanoate + NADP+ <=> 3-Hydroxy-3-methyl-2-oxobutanoic acid + NADPH + H+ (R04440, EC 1.1.1.86). Catalysed by ketol-acid reductoisomerase: CDO87_01515.
- Alternative to steps 2-3: (S)-2-Acetolactate => (R)-2,3-Dihydroxy-3-methylbutanoate. (R)-2,3-Dihydroxy-3-methylbutanoate + NADP+ <=> (S)-2-Acetolactate + NADPH + H+ (R04439, EC 1.1.1.86). Catalysed by ketol-acid reductoisomerase: CDO87_01515.
(4) (R)-2,3-Dihydroxy-3-methylbutanoate => 3-Methyl-2-oxobutanoic acid. (R)-2,3-Dihydroxy-3-methylbutanoate <=> 3-Methyl-2-oxobutanoic acid + H2O (R04441, EC 4.2.1.9). Catalysed by dihydroxy-acid dehydratase: ilvD (CDO87_09330), CDO87_25825.
(5) 3-Methyl-2-oxobutanoic acid <=> L-Valine. L-Valine + 2-Oxoglutarate <=> 3-Methyl-2-oxobutanoic acid + L-Glutamate (R01214, EC 2.6.1.42). Catalysed by branched-chain amino acid aminotransferase: CDO87_04640, CDO87_05125.
(6) New starting compound: 2-Oxobutanoate => (S)-2-Aceto-2-hydroxybutanoate. Pyruvate + 2-Oxobutanoate <=> (S)-2-Aceto-2-hydroxybutanoate + CO2 (R08648, EC 2.2.1.6). Catalysed by acetolactate synthase I/II/III large subunit: CDO87_02435, CDO87_18550, CDO87_20545, CDO87_26100; acetolactate synthase I/III small subunit: CDO87_20535.
(7) (S)-2-Aceto-2-hydroxybutanoate <=> (R)-3-Hydroxy-3-methyl-2-oxopentanoate (R05069, EC 1.1.1.86). Catalysed by ketol-acid reductoisomerase: CDO87_01515.
(8) (R)-3-Hydroxy-3-methyl-2-oxopentanoate => (R)-2,3-Dihydroxy-3-methylpentanoate. (R)-2,3-Dihydroxy-3-methylpentanoate + NADP+ <=> (R)-3-Hydroxy-3-methyl-2-oxopentanoate + NADPH + H+ (R05068, EC 1.1.1.86). Catalysed by ketol-acid reductoisomerase: CDO87_01515.
(9) (R)-2,3-Dihydroxy-3-methylpentanoate => (S)-3-Methyl-2-oxopentanoic acid. (R)-2,3-Dihydroxy-3-methylpentanoate <=> (S)-3-Methyl-2-oxopentanoic acid + H2O (R05070, EC 4.2.1.9). Catalysed by dihydroxy-acid dehydratase: ilvD, CDO87_25825.
(10) (S)-3-Methyl-2-oxopentanoic acid <=> L-Isoleucine. L-Isoleucine + 2-Oxoglutarate <=> (S)-3-Methyl-2-oxopentanoic acid + L-Glutamate (R02199, EC 2.6.1.42). Catalysed by branched-chain amino acid aminotransferase: CDO87_04640, CDO87_05125.

## Lysine biosynthesis, succinyl-DAP pathway, aspartate => lysine (module M00016, complete in this genome)
(1) L-Aspartate => 4-Phospho-L-aspartate. ATP + L-Aspartate <=> ADP + 4-Phospho-L-aspartate (R00480, EC 2.7.2.4). Catalysed by aspartate kinase: CDO87_12125, CDO87_16150.
(2) 4-Phospho-L-aspartate => L-Aspartate 4-semialdehyde. L-Aspartate 4-semialdehyde + Orthophosphate + NADP+ <=> 4-Phospho-L-aspartate + NADPH + H+ (R02291, EC 1.2.1.11). Catalysed by aspartate-semialdehyde dehydrogenase: CDO87_08960.
(3) L-Aspartate 4-semialdehyde => (2S,4S)-4-Hydroxy-2,3,4,5-tetrahydrodipicolinate. L-Aspartate 4-semialdehyde + Pyruvate <=> (2S,4S)-4-Hydroxy-2,3,4,5-tetrahydrodipicolinate + H2O (R10147, EC 4.3.3.7). Catalysed by 4-hydroxy-tetrahydrodipicolinate synthase: CDO87_04920, CDO87_12050.
(4) (2S,4S)-4-Hydroxy-2,3,4,5-tetrahydrodipicolinate => 2,3,4,5-Tetrahydrodipicolinate. 2,3,4,5-Tetrahydrodipicolinate + NAD+ + H2O <=> (2S,4S)-4-Hydroxy-2,3,4,5-tetrahydrodipicolinate + NADH + H+ (R04198, EC 1.17.1.8). Catalysed by 4-hydroxy-tetrahydrodipicolinate reductase: CDO87_04975. Alternatively: 2,3,4,5-Tetrahydrodipicolinate + NADP+ + H2O <=> (2S,4S)-4-Hydroxy-2,3,4,5-tetrahydrodipicolinate + NADPH + H+ (R04199, EC 1.17.1.8). Catalysed by 4-hydroxy-tetrahydrodipicolinate reductase: CDO87_04975.
(5) 2,3,4,5-Tetrahydrodipicolinate => N-Succinyl-2-L-amino-6-oxoheptanedioate. Succinyl-CoA + 2,3,4,5-Tetrahydrodipicolinate + H2O <=> CoA + N-Succinyl-2-L-amino-6-oxoheptanedioate (R04365, EC 2.3.1.117). Catalysed by 2,3,4,5-tetrahydropyridine-2,6-dicarboxylate N-succinyltransferase: dapD (CDO87_08980).
(6) N-Succinyl-2-L-amino-6-oxoheptanedioate => N-Succinyl-LL-2,6-diaminoheptanedioate. N-Succinyl-LL-2,6-diaminoheptanedioate + 2-Oxoglutarate <=> N-Succinyl-2-L-amino-6-oxoheptanedioate + L-Glutamate (R04475, EC 2.6.1.17). Catalysed by acetylornithine/N-succinyldiaminopimelate aminotransferase: CDO87_14510.
(7) N-Succinyl-LL-2,6-diaminoheptanedioate => LL-2,6-Diaminoheptanedioate. N-Succinyl-LL-2,6-diaminoheptanedioate + H2O <=> Succinate + LL-2,6-Diaminoheptanedioate (R02734, EC 3.5.1.18). Catalysed by succinyl-diaminopimelate desuccinylase: CDO87_08995.
(8) LL-2,6-Diaminoheptanedioate <=> meso-2,6-Diaminoheptanedioate (R02735, EC 5.1.1.7). Catalysed by diaminopimelate epimerase: CDO87_07420.
(9) meso-2,6-Diaminoheptanedioate => L-Lysine. meso-2,6-Diaminoheptanedioate <=> L-Lysine + CO2 (R00451, EC 4.1.1.20). Catalysed by diaminopimelate decarboxylase: CDO87_02605, lysA (CDO87_09815).

## Histidine biosynthesis, PRPP => histidine (module M00026, complete in this genome)
(1) 5-Phospho-alpha-D-ribose 1-diphosphate => 1-(5-Phospho-D-ribosyl)-ATP. 1-(5-Phospho-D-ribosyl)-ATP + Diphosphate <=> ATP + 5-Phospho-alpha-D-ribose 1-diphosphate (R01071, EC 2.4.2.17). Catalysed by ATP phosphoribosyltransferase: CDO87_13635; ATP phosphoribosyltransferase regulatory subunit: CDO87_13630.
(2) 1-(5-Phospho-D-ribosyl)-ATP => Phosphoribosyl-AMP. 1-(5-Phospho-D-ribosyl)-ATP + H2O <=> Phosphoribosyl-AMP + Diphosphate (R04035, EC 3.6.1.31). Catalysed by phosphoribosyl-ATP pyrophosphohydrolase: CDO87_01915.
(3) Phosphoribosyl-AMP => 5-(5-Phospho-D-ribosylaminoformimino)-1-(5-phosphoribosyl)-imidazole-4-carboxamide. Phosphoribosyl-AMP + H2O <=> 5-(5-Phospho-D-ribosylaminoformimino)-1-(5-phosphoribosyl)-imidazole-4-carboxamide (R04037, EC 3.5.4.19). Catalysed by phosphoribosyl-AMP cyclohydrolase: CDO87_19695.
(4) 5-(5-Phospho-D-ribosylaminoformimino)-1-(5-phosphoribosyl)-imidazole-4-carboxamide <=> N-(5'-Phospho-D-1'-ribulosylformimino)-5-amino-1-(5''-phospho-D-ribosyl)-4-imidazolecarboxamide (R04640, EC 5.3.1.16). Catalysed by phosphoribosylformimino-5-aminoimidazole carboxamide ribotide isomerase: hisA (CDO87_01890).
(5) N-(5'-Phospho-D-1'-ribulosylformimino)-5-amino-1-(5''-phospho-D-ribosyl)-4-imidazolecarboxamide => D-erythro-1-(Imidazol-4-yl)glycerol 3-phosphate. N-(5'-Phospho-D-1'-ribulosylformimino)-5-amino-1-(5''-phospho-D-ribosyl)-4-imidazolecarboxamide + L-Glutamine <=> D-erythro-1-(Imidazol-4-yl)glycerol 3-phosphate + 1-(5'-Phosphoribosyl)-5-amino-4-imidazolecarboxamide + L-Glutamate (R04558, EC 4.3.2.10). Catalysed by imidazole glycerol-phosphate synthase subunit HisF: CDO87_01905; imidazole glycerol-phosphate synthase subunit HisH: hisH (CDO87_01875).
(6) D-erythro-1-(Imidazol-4-yl)glycerol 3-phosphate => 3-(Imidazol-4-yl)-2-oxopropyl phosphate. D-erythro-1-(Imidazol-4-yl)glycerol 3-phosphate <=> 3-(Imidazol-4-yl)-2-oxopropyl phosphate + H2O (R03457, EC 4.2.1.19). Catalysed by imidazoleglycerol-phosphate dehydratase: CDO87_01860.
(7) 3-(Imidazol-4-yl)-2-oxopropyl phosphate => L-Histidinol phosphate. L-Histidinol phosphate + 2-Oxoglutarate <=> 3-(Imidazol-4-yl)-2-oxopropyl phosphate + L-Glutamate (R03243, EC 2.6.1.9). Catalysed by histidinol-phosphate aminotransferase: CDO87_09855, CDO87_15815.
(8) L-Histidinol phosphate => L-Histidinol. L-Histidinol phosphate + H2O <=> L-Histidinol + Orthophosphate (R03013, EC 3.1.3.15). Catalysed by histidinol-phosphatase: hisN (CDO87_22070).
(9) L-Histidinol => L-Histidinal. L-Histidinol + NAD+ <=> L-Histidinal + NADH + H+ (R03012, EC 1.1.1.23). Catalysed by histidinol dehydrogenase: hisD (CDO87_16175).
(10) L-Histidinal => L-Histidine. L-Histidinal + H2O + NAD+ <=> L-Histidine + NADH + H+ (R01163, EC 1.1.1.23). Catalysed by histidinol dehydrogenase: hisD.

## Shikimate pathway, phosphoenolpyruvate + erythrose-4P => chorismate (module M00022, complete in this genome)
(1) Phosphoenolpyruvate + D-Erythrose 4-phosphate => 2-Dehydro-3-deoxy-D-arabino-heptonate 7-phosphate. Phosphoenolpyruvate + D-Erythrose 4-phosphate + H2O <=> 2-Dehydro-3-deoxy-D-arabino-heptonate 7-phosphate + Orthophosphate (R01826, EC 2.5.1.54). Catalysed by 3-deoxy-7-phosphoheptulonate synthase: CDO87_21305.
(2) 2-Dehydro-3-deoxy-D-arabino-heptonate 7-phosphate => 3-Dehydroquinate. 2-Dehydro-3-deoxy-D-arabino-heptonate 7-phosphate <=> 3-Dehydroquinate + Orthophosphate (R03083, EC 4.2.3.4). Catalysed by 3-dehydroquinate synthase: CDO87_18695.
(3) 3-Dehydroquinate => 3-Dehydroshikimate. 3-Dehydroquinate <=> 3-Dehydroshikimate + H2O (R03084, EC 4.2.1.10). Catalysed by 3-dehydroquinate dehydratase II: aroQ (CDO87_21215), CDO87_23150, aroQ (CDO87_23485).
(4) 3-Dehydroshikimate => Shikimate. Shikimate + NADP+ <=> 3-Dehydroshikimate + NADPH + H+ (R02413, EC 1.1.1.25). Catalysed by shikimate dehydrogenase: CDO87_10240.
(5) Shikimate => Shikimate 3-phosphate. ATP + Shikimate <=> ADP + Shikimate 3-phosphate (R02412, EC 2.7.1.71). Catalysed by shikimate kinase: CDO87_18690.
(6) Shikimate 3-phosphate => 5-O-(1-Carboxyvinyl)-3-phosphoshikimate. Phosphoenolpyruvate + Shikimate 3-phosphate <=> Orthophosphate + 5-O-(1-Carboxyvinyl)-3-phosphoshikimate (R03460, EC 2.5.1.19). Catalysed by 3-phosphoshikimate 1-carboxyvinyltransferase: aroA (CDO87_07035).
(7) 5-O-(1-Carboxyvinyl)-3-phosphoshikimate => Chorismate. 5-O-(1-Carboxyvinyl)-3-phosphoshikimate <=> Chorismate + Orthophosphate (R01714, EC 4.2.3.5). Catalysed by chorismate synthase: CDO87_11905.

## Tryptophan biosynthesis, chorismate => tryptophan (module M00023, complete in this genome)
(1) Chorismate => Anthranilate. Chorismate + Ammonia <=> Anthranilate + Pyruvate + H2O (R00985, EC 4.1.3.27). Catalysed by anthranilate synthase component I: CDO87_21530; anthranilate synthase component II: CDO87_21975. Alternatively: Chorismate + L-Glutamine <=> Anthranilate + Pyruvate + L-Glutamate (R00986, EC 4.1.3.27). Catalysed by anthranilate synthase component I: CDO87_21530; anthranilate synthase component II: CDO87_21975.
(2) Anthranilate => N-(5-Phospho-D-ribosyl)anthranilate. N-(5-Phospho-D-ribosyl)anthranilate + Diphosphate <=> Anthranilate + 5-Phospho-alpha-D-ribose 1-diphosphate (R01073, EC 2.4.2.18). Catalysed by anthranilate phosphoribosyltransferase: trpD (CDO87_21980).
(3) N-(5-Phospho-D-ribosyl)anthranilate <=> 1-(2-Carboxyphenylamino)-1-deoxy-D-ribulose 5-phosphate (R03509, EC 5.3.1.24). Catalysed by phosphoribosylanthranilate isomerase: CDO87_06145.
(4) 1-(2-Carboxyphenylamino)-1-deoxy-D-ribulose 5-phosphate => Indoleglycerol phosphate. 1-(2-Carboxyphenylamino)-1-deoxy-D-ribulose 5-phosphate <=> Indoleglycerol phosphate + CO2 + H2O (R03508, EC 4.1.1.48). Catalysed by indole-3-glycerol phosphate synthase: CDO87_21990.
(5) Indoleglycerol phosphate => L-Tryptophan. L-Serine + Indoleglycerol phosphate <=> L-Tryptophan + D-Glyceraldehyde 3-phosphate + H2O (R02722, EC 4.2.1.20). Catalysed by tryptophan synthase alpha chain: CDO87_02910; tryptophan synthase beta chain: trpB (CDO87_02985).

## Ornithine biosynthesis, glutamate => ornithine (module M00028, complete in this genome)
(1) L-Glutamate => N-Acetyl-L-glutamate. Acetyl-CoA + L-Glutamate <=> CoA + N-Acetyl-L-glutamate (R00259, EC 2.3.1.1). Catalysed by glutamate N-acetyltransferase / amino-acid N-acetyltransferase: CDO87_11345.
(2) N-Acetyl-L-glutamate => N-Acetyl-L-glutamate 5-phosphate. ATP + N-Acetyl-L-glutamate <=> ADP + N-Acetyl-L-glutamate 5-phosphate (R02649, EC 2.7.2.8). Catalysed by acetylglutamate kinase: argB (CDO87_07785).
(3) N-Acetyl-L-glutamate 5-phosphate => N-Acetyl-L-glutamate 5-semialdehyde. N-Acetyl-L-glutamate 5-semialdehyde + Orthophosphate + NADP+ <=> N-Acetyl-L-glutamate 5-phosphate + NADPH + H+ (R03443, EC 1.2.1.38). Catalysed by N-acetyl-gamma-glutamyl-phosphate reductase: CDO87_00635.
(4) N-Acetyl-L-glutamate 5-semialdehyde => N-Acetylornithine. N-Acetylornithine + 2-Oxoglutarate <=> N-Acetyl-L-glutamate 5-semialdehyde + L-Glutamate (R02283, EC 2.6.1.11). Catalysed by acetylornithine/N-succinyldiaminopimelate aminotransferase: CDO87_14510.
(5) N-Acetylornithine => L-Ornithine. N-Acetylornithine + H2O <=> Acetate + L-Ornithine (R00669, EC 3.5.1.16). Catalysed by acetylornithine deacetylase: argE (CDO87_00480), argE (CDO87_11780), CDO87_21050. Alternatively: N-Acetylornithine + L-Glutamate <=> L-Ornithine + N-Acetyl-L-glutamate (R02282, EC 2.3.1.35). Catalysed by glutamate N-acetyltransferase / amino-acid N-acetyltransferase: CDO87_11345.

## Glycolysis, core module involving three-carbon compounds (module M00002, complete in this genome)
(1) Glycerone phosphate <=> D-Glyceraldehyde 3-phosphate. D-Glyceraldehyde 3-phosphate <=> Glycerone phosphate (R01015, EC 5.3.1.1). Catalysed by triosephosphate isomerase (TIM): CDO87_19585.
(2) D-Glyceraldehyde 3-phosphate <=> 3-Phospho-D-glyceroyl phosphate. D-Glyceraldehyde 3-phosphate + Orthophosphate + NAD+ <=> 3-Phospho-D-glyceroyl phosphate + NADH + H+ (R01061, EC 1.2.1.12). Catalysed by glyceraldehyde 3-phosphate dehydrogenase (phosphorylating): gap (CDO87_18620), gap (CDO87_21690).
(3) 3-Phospho-D-glyceroyl phosphate <=> 3-Phospho-D-glycerate. ATP + 3-Phospho-D-glycerate <=> ADP + 3-Phospho-D-glyceroyl phosphate (R01512, EC 2.7.2.3). Catalysed by phosphoglycerate kinase: pgk (CDO87_01020).
(4) 3-Phospho-D-glycerate <=> 2-Phospho-D-glycerate. 2-Phospho-D-glycerate <=> 3-Phospho-D-glycerate (R01518, EC 5.4.2.12). Catalysed by 2,3-bisphosphoglycerate-independent phosphoglycerate mutase: CDO87_09050.
(5) 2-Phospho-D-glycerate <=> Phosphoenolpyruvate. 2-Phospho-D-glycerate <=> Phosphoenolpyruvate + H2O (R00658, EC 4.2.1.11). Catalysed by enolase 1/2/3: CDO87_00620.
(6) Phosphoenolpyruvate => Pyruvate. ATP + Pyruvate <=> ADP + Phosphoenolpyruvate (R00200, EC 2.7.1.40). Catalysed by pyruvate kinase: pyk (CDO87_13145).

## Pentose phosphate pathway, non-oxidative phase, fructose-6P => ribose-5P (module M00007, complete in this genome)
(1) D-Fructose 6-phosphate + D-Glyceraldehyde 3-phosphate <=> D-Erythrose 4-phosphate + D-Xylulose 5-phosphate (R01067, EC 2.2.1.1). Catalysed by transketolase: CDO87_02165, CDO87_02170, tkt (CDO87_19915).
(2) D-Erythrose 4-phosphate + D-Fructose 6-phosphate <=> Sedoheptulose 7-phosphate + D-Glyceraldehyde 3-phosphate. Sedoheptulose 7-phosphate + D-Glyceraldehyde 3-phosphate <=> D-Erythrose 4-phosphate + D-Fructose 6-phosphate (R08575, EC 2.2.1.2). Catalysed by transaldolase: fsa (CDO87_05230).
(3) Sedoheptulose 7-phosphate + D-Glyceraldehyde 3-phosphate <=> D-Ribose 5-phosphate + D-Xylulose 5-phosphate (R01641, EC 2.2.1.1). Catalysed by transketolase: CDO87_02165, CDO87_02170, tkt.
(4) D-Xylulose 5-phosphate <=> D-Ribulose 5-phosphate. D-Ribulose 5-phosphate <=> D-Xylulose 5-phosphate (R01529, EC 5.1.3.1). Catalysed by ribulose-phosphate 3-epimerase: CDO87_04235.
(5) D-Ribulose 5-phosphate <=> D-Ribose 5-phosphate. D-Ribose 5-phosphate <=> D-Ribulose 5-phosphate (R01056, EC 5.3.1.6). Catalysed by ribose 5-phosphate isomerase A: CDO87_17100.

## Serine biosynthesis, glycerate-3P => serine (module M00020, complete in this genome)
(1) 3-Phospho-D-glycerate <=> 3-Phosphonooxypyruvate. 3-Phospho-D-glycerate + NAD+ <=> 3-Phosphonooxypyruvate + NADH + H+ (R01513, EC 1.1.1.95). Catalysed by D-3-phosphoglycerate dehydrogenase / 2-oxoglutarate reductase: CDO87_08885, CDO87_11690, CDO87_22185, CDO87_26085.
(2) 3-Phosphonooxypyruvate <=> O-Phospho-L-serine. O-Phospho-L-serine + 2-Oxoglutarate <=> 3-Phosphonooxypyruvate + L-Glutamate (R04173, EC 2.6.1.52). Catalysed by phosphoserine aminotransferase: CDO87_08890.
(3) O-Phospho-L-serine => L-Serine. O-Phospho-L-serine + H2O <=> L-Serine + Orthophosphate (R00582, EC 3.1.3.3). Catalysed by phosphoserine phosphatase: serB (CDO87_09520).

## Citrate cycle, first carbon oxidation, oxaloacetate => 2-oxoglutarate (module M00010, complete in this genome)
(1) Oxaloacetate + Acetyl-CoA => Citrate. Citrate + CoA <=> Acetyl-CoA + H2O + Oxaloacetate (R00351, EC 2.3.3.1). Catalysed by citrate synthase: CDO87_14815, gltA (CDO87_22020), CDO87_24210, CDO87_24345.
(2) Citrate => Isocitrate. Citrate <=> cis-Aconitate + H2O (R01325, EC 4.2.1.3). Catalysed by aconitate hydratase: acnA (CDO87_18465). Then: Isocitrate <=> cis-Aconitate + H2O (R01900, EC 4.2.1.3). Catalysed by aconitate hydratase: acnA. Alternatively: Citrate <=> Isocitrate (R01324, EC 4.2.1.3). Catalysed by aconitate hydratase: acnA.
(3) Isocitrate => 2-Oxoglutarate. Isocitrate + NADP+ <=> Oxalosuccinate + NADPH + H+ (R01899, EC 1.1.1.42). Catalysed by isocitrate dehydrogenase: CDO87_07305, CDO87_21410. Then: Oxalosuccinate <=> 2-Oxoglutarate + CO2 (R00268, EC 1.1.1.42). Catalysed by isocitrate dehydrogenase: CDO87_07305, CDO87_21410. Alternatively: Isocitrate + NADP+ <=> 2-Oxoglutarate + CO2 + NADPH + H+ (R00267, EC 1.1.1.42). Catalysed by isocitrate dehydrogenase: CDO87_07305, CDO87_21410.

## Proline biosynthesis, glutamate => proline (module M00015, complete in this genome)
(1) L-Glutamate => L-Glutamyl 5-phosphate. ATP + L-Glutamate <=> ADP + L-Glutamyl 5-phosphate (R00239, EC 2.7.2.11). Catalysed by glutamate 5-kinase: CDO87_20255.
(2) L-Glutamyl 5-phosphate => L-Glutamate 5-semialdehyde. L-Glutamate 5-semialdehyde + Orthophosphate + NADP+ <=> L-Glutamyl 5-phosphate + NADPH + H+ (R03313, EC 1.2.1.41). Catalysed by glutamate-5-semialdehyde dehydrogenase: CDO87_20260.
(3) L-Glutamate 5-semialdehyde => (S)-1-Pyrroline-5-carboxylate. L-Glutamate 5-semialdehyde <=> (S)-1-Pyrroline-5-carboxylate + H2O (R03314). Non-enzymatic.
(4) (S)-1-Pyrroline-5-carboxylate => L-Proline. L-Proline + NADP+ <=> (S)-1-Pyrroline-5-carboxylate + NADPH + H+ (R01251, EC 1.5.1.2). Catalysed by pyrroline-5-carboxylate reductase: CDO87_08350, CDO87_17130.

## Arginine biosynthesis, ornithine => arginine (module M00844, complete in this genome)
(1) Carbamoyl phosphate + L-Ornithine => L-Citrulline. Carbamoyl phosphate + L-Ornithine <=> Orthophosphate + L-Citrulline (R01398, EC 2.1.3.3). Catalysed by ornithine carbamoyltransferase: argF (CDO87_14515).
(2) L-Citrulline + L-Aspartate => N-(L-Arginino)succinate. ATP + L-Citrulline + L-Aspartate <=> AMP + Diphosphate + N-(L-Arginino)succinate (R01954, EC 6.3.4.5). Catalysed by argininosuccinate synthase: CDO87_10145.
(3) N-(L-Arginino)succinate => L-Arginine + Fumarate. N-(L-Arginino)succinate <=> Fumarate + L-Arginine (R01086, EC 4.3.2.1). Catalysed by argininosuccinate lyase: argH (CDO87_09830).

## Cysteine biosynthesis, serine => cysteine (module M00021, complete in this genome)
(1) L-Serine => O-Acetyl-L-serine. L-Serine + Acetyl-CoA <=> O-Acetyl-L-serine + CoA (R00586, EC 2.3.1.30). Catalysed by serine O-acetyltransferase: cysE (CDO87_01065), CDO87_10880, cysE (CDO87_16415).
(2) O-Acetyl-L-serine + Hydrogen sulfide => L-Cysteine. O-Acetyl-L-serine + Hydrogen sulfide <=> L-Cysteine + Acetate (R00897, EC 2.5.1.47). Catalysed by cysteine synthase: CDO87_00085, CDO87_11930.

## Methionine biosynthesis, aspartate => homoserine => methionine (module M00017, partly present)
(1) L-Aspartate => 4-Phospho-L-aspartate. Reaction R00480 (CDO87_12125, CDO87_16150), as in step 1 of module M00016.
(2) 4-Phospho-L-aspartate => L-Aspartate 4-semialdehyde. Reaction R02291 (CDO87_08960), as in step 2 of module M00016.
(3) L-Aspartate 4-semialdehyde => L-Homoserine. L-Homoserine + NAD+ <=> L-Aspartate 4-semialdehyde + NADH + H+ (R01773, EC 1.1.1.3). Catalysed by homoserine dehydrogenase: CDO87_15870. Alternatively: L-Homoserine + NADP+ <=> L-Aspartate 4-semialdehyde + NADPH + H+ (R01775, EC 1.1.1.3). Catalysed by homoserine dehydrogenase: CDO87_15870.
(4) L-Homoserine => O-Succinyl-L-homoserine. Succinyl-CoA + L-Homoserine <=> CoA + O-Succinyl-L-homoserine (R01777, EC 2.3.1.46). Catalysed by homoserine O-succinyltransferase/O-acetyltransferase: CDO87_19790.
(5) O-Succinyl-L-homoserine => L-Cystathionine. Reaction R03260. No gene is listed for this step.
(6) From the product of step 3: L-Homoserine => O-Phospho-L-homoserine. Reaction R01771. No gene is listed for this step.
(7) O-Phospho-L-homoserine => L-Cystathionine. Reaction R13363. No gene is listed for this step.
(8) L-Cystathionine => L-Homocysteine. L-Cystathionine + H2O <=> L-Homocysteine + Ammonia + Pyruvate (R01286, EC 4.4.1.13). Catalysed by cysteine-S-conjugate beta-lyase: CDO87_06360.
(9) L-Homocysteine => L-Methionine. 5-Methyltetrahydrofolate + L-Homocysteine <=> Tetrahydrofolate + L-Methionine (R00946, EC 2.1.1.13). Catalysed by 5-methyltetrahydrofolate--homocysteine methyltransferase: CDO87_20370, CDO87_21950.

## Phenylalanine biosynthesis, chorismate => phenylpyruvate => phenylalanine (module M00024, partly present)
(1) Chorismate <=> Prephenate (R01715, EC 5.4.99.5). Catalysed by chorismate mutase: CDO87_08800.
(2) Prephenate => Phenylpyruvate. Prephenate <=> Phenylpyruvate + H2O + CO2 (R01373, EC 4.2.1.51). Catalysed by prephenate dehydratase: CDO87_04040.
(3) Phenylpyruvate => L-Phenylalanine. L-Phenylalanine + 2-Oxoglutarate <=> Phenylpyruvate + L-Glutamate (R00694, EC 2.6.1.1, 2.6.1.9). Catalysed by aspartate aminotransferase: CDO87_02310, CDO87_07195, CDO87_23355; aspartate aminotransferase: CDO87_06875; histidinol-phosphate aminotransferase: CDO87_09855, CDO87_15815.

## Isoleucine biosynthesis, pyruvate => 2-oxobutanoate (module M00535, partly present)
(1) Pyruvate => (R)-2-Methylmalate. Reaction R07399. No gene is listed for this step.
(2) (R)-2-Methylmalate => 2-Methylmaleate. (R)-2-Methylmalate <=> 2-Methylmaleate + H2O (R03896, EC 4.2.1.35). Catalysed by 3-isopropylmalate/(R)-2-methylmalate dehydratase large subunit: leuC (CDO87_09725); 3-isopropylmalate/(R)-2-methylmalate dehydratase small subunit: leuD (CDO87_09715).
(3) 2-Methylmaleate => D-erythro-3-Methylmalate. 2-Methylmaleate + H2O <=> D-erythro-3-Methylmalate (R03898, EC 4.2.1.35). Catalysed by 3-isopropylmalate/(R)-2-methylmalate dehydratase large subunit: leuC; 3-isopropylmalate/(R)-2-methylmalate dehydratase small subunit: leuD.
(4) D-erythro-3-Methylmalate => 2-Oxobutanoate. 2-Oxobutanoate + CO2 + NADH + H+ <=> D-erythro-3-Methylmalate + NAD+ (R00994, EC 1.1.1.85). Catalysed by 3-isopropylmalate dehydrogenase: leuB (CDO87_09685).

## Further reactions
- N-Acetyl-L-citrulline => L-Citrulline. N-Acetyl-L-citrulline + H2O <=> Acetate + L-Citrulline (R09107, EC 3.5.1.16). Catalysed by acetylornithine deacetylase: argE, CDO87_21050.
- L-Threonine => 2-Oxobutanoate. L-Threonine <=> 2-Oxobutanoate + Ammonia (R00996, EC 4.3.1.19). Catalysed by threonine dehydratase: CDO87_02410, CDO87_04755, CDO87_08975, CDO87_10135.
- L-Methionine => S-Adenosyl-L-methionine. Orthophosphate + Diphosphate + S-Adenosyl-L-methionine <=> ATP + L-Methionine + H2O (R00177, EC 2.5.1.6). Catalysed by S-adenosylmethionine synthetase: CDO87_07045.
- O-Phospho-L-homoserine => L-Threonine. O-Phospho-L-homoserine + H2O <=> L-Threonine + Orthophosphate (R01466, EC 4.2.3.1). Catalysed by threonine synthase: CDO87_15985.
- D-Fructose 6-phosphate <=> D-Fructose 1,6-bisphosphate. ATP + D-Fructose 6-phosphate <=> ADP + D-Fructose 1,6-bisphosphate (R00756, EC 2.7.1.11). Catalysed by 6-phosphofructokinase 2: CDO87_09975.
- D-Fructose 1,6-bisphosphate <=> D-Glyceraldehyde 3-phosphate. D-Fructose 1,6-bisphosphate <=> Glycerone phosphate + D-Glyceraldehyde 3-phosphate (R01068, EC 4.1.2.13). Catalysed by fructose-bisphosphate aldolase, class I: CDO87_00955.
- Prephenate => 3-(4-Hydroxyphenyl)pyruvate. Prephenate + NAD+ <=> 3-(4-Hydroxyphenyl)pyruvate + CO2 + NADH + H+ (R01728, EC 1.3.1.12). Catalysed by cyclohexadieny/prephenate dehydrogenase: CDO87_09850.
- 3-(4-Hydroxyphenyl)pyruvate => L-Tyrosine. L-Tyrosine + 2-Oxoglutarate <=> 3-(4-Hydroxyphenyl)pyruvate + L-Glutamate (R00734, EC 2.6.1.1, 2.6.1.9). Catalysed by aspartate aminotransferase: CDO87_02310, CDO87_07195, CDO87_23355; aspartate aminotransferase: CDO87_06875; histidinol-phosphate aminotransferase: CDO87_09855, CDO87_15815.
- L-Arogenate => L-Tyrosine. L-Arogenate + NAD+ <=> L-Tyrosine + CO2 + NADH + H+ (R00732, EC 1.3.1.43). Catalysed by cyclohexadieny/prephenate dehydrogenase: CDO87_09850.
- L-Arogenate => L-Phenylalanine. L-Arogenate <=> L-Phenylalanine + H2O + CO2 (R00691, EC 4.2.1.51). Catalysed by prephenate dehydratase: CDO87_04040.
- D-Ribose 5-phosphate => 5-Phospho-alpha-D-ribose 1-diphosphate. ATP + D-Ribose 5-phosphate <=> AMP + 5-Phospho-alpha-D-ribose 1-diphosphate (R01049, EC 2.7.6.1). Catalysed by ribose-phosphate pyrophosphokinase: CDO87_12875.
- N6-(L-1,3-Dicarboxypropyl)-L-lysine => L-Lysine. N6-(L-1,3-Dicarboxypropyl)-L-lysine + NAD+ + H2O <=> L-Lysine + 2-Oxoglutarate + NADH + H+ (R00715, EC 1.5.1.7). Catalysed by saccharopine dehydrogenase (NAD+, L-lysine forming): CDO87_06655.
- L-Aspartate 4-semialdehyde => L-2,4-Diaminobutanoate. L-Glutamate + L-Aspartate 4-semialdehyde <=> 2-Oxoglutarate + L-2,4-Diaminobutanoate (R06977, EC 2.6.1.76). Catalysed by diaminobutyrate-2-oxoglutarate transaminase: ectB (CDO87_12115).
- Pyruvate => Oxaloacetate. ATP + Pyruvate + HCO3- <=> ADP + Orthophosphate + Oxaloacetate (R00344, EC 6.4.1.1). Catalysed by pyruvate carboxylase: CDO87_01805.
- 3-Methyl-2-oxobutanoic acid => alpha-Isopropylmalate. alpha-Isopropylmalate + CoA <=> Acetyl-CoA + 3-Methyl-2-oxobutanoic acid + H2O (R01213, EC 2.3.3.13). Catalysed by 2-isopropylmalate synthase: CDO87_00405, CDO87_10790.
- alpha-Isopropylmalate => (2R,3S)-3-Isopropylmalate. (2R,3S)-3-Isopropylmalate <=> alpha-Isopropylmalate (R10170, EC 4.2.1.33). Catalysed by 3-isopropylmalate/(R)-2-methylmalate dehydratase large subunit: leuC; 3-isopropylmalate/(R)-2-methylmalate dehydratase small subunit: leuD.
- (2R,3S)-3-Isopropylmalate => 4-Methyl-2-oxopentanoate. (2R,3S)-3-Isopropylmalate + NAD+ <=> 4-Methyl-2-oxopentanoate + CO2 + NADH + H+ (R10052, EC 1.1.1.85). Catalysed by 3-isopropylmalate dehydrogenase: leuB.
- L-Aspartate <=> Oxaloacetate. L-Aspartate + 2-Oxoglutarate <=> Oxaloacetate + L-Glutamate (R00355, EC 2.6.1.1). Catalysed by aspartate aminotransferase: CDO87_02310, CDO87_07195, CDO87_23355; aspartate aminotransferase: CDO87_06875.
- L-Glutamate => L-Glutamine. ATP + L-Glutamate + Ammonia <=> ADP + Orthophosphate + L-Glutamine (R00253, EC 6.3.1.2). Catalysed by glutamine synthetase: glnA (CDO87_01400), CDO87_03165, CDO87_16500, CDO87_16760, CDO87_16770.
- L-Glutamine => L-Glutamate. 2 L-Glutamate + NADP+ <=> L-Glutamine + 2-Oxoglutarate + NADPH + H+ (R00114, EC 1.4.1.13). Catalysed by glutamate synthase (NADPH) large chain: CDO87_06785; glutamate synthase (NADPH) small chain: CDO87_06800.
- L-Threonine <=> Glycine. L-Threonine <=> Glycine + Acetaldehyde (R00751, EC 4.1.2.48). Catalysed by threonine aldolase: CDO87_06225.
- Glycine <=> L-Serine. 5,10-Methylenetetrahydrofolate + Glycine + H2O <=> Tetrahydrofolate + L-Serine (R00945, EC 2.1.2.1). Catalysed by glycine hydroxymethyltransferase: glyA (CDO87_05785).
- L-Serine => Pyruvate. L-Serine <=> Pyruvate + Ammonia (R00220, EC 4.3.1.17, 4.3.1.19). Catalysed by L-serine dehydratase: CDO87_18280; threonine dehydratase: CDO87_02410, CDO87_04755, CDO87_08975, CDO87_10135.
- (S)-1-Pyrroline-5-carboxylate => L-Proline. L-Proline + NAD+ <=> (S)-1-Pyrroline-5-carboxylate + NADH + H+ (R01248, EC 1.5.1.2). Catalysed by pyrroline-5-carboxylate reductase: CDO87_08350, CDO87_17130.
- O-Phospho-L-serine => L-Cysteine. O-Phospho-L-serine + Hydrogen sulfide <=> L-Cysteine + Orthophosphate (R07274, EC 2.5.1.47). Catalysed by cysteine synthase: CDO87_00085, CDO87_11930.
- L-Histidinol => L-Histidine. L-Histidinol + 2 NAD+ + H2O <=> L-Histidine + 2 NADH + 2 H+ (R01158, EC 1.1.1.23). Catalysed by histidinol dehydrogenase: hisD.
- L-Leucine <=> 4-Methyl-2-oxopentanoate. L-Leucine + 2-Oxoglutarate <=> 4-Methyl-2-oxopentanoate + L-Glutamate (R01090, EC 2.6.1.42). Catalysed by branched-chain amino acid aminotransferase: CDO87_04640, CDO87_05125.

## Modules complete in this genome
- Valine/isoleucine biosynthesis, pyruvate => valine / 2-oxobutanoate => isoleucine (M00019)
- Serine biosynthesis, glycerate-3P => serine (M00020)
- Cysteine biosynthesis, serine => cysteine (M00021)
- Shikimate pathway, phosphoenolpyruvate + erythrose-4P => chorismate (M00022)
- Tryptophan biosynthesis, chorismate => tryptophan (M00023)
- Histidine biosynthesis, PRPP => histidine (M00026)
- Ornithine biosynthesis, glutamate => ornithine (M00028)
- Ectoine biosynthesis, aspartate => ectoine (M00033)
- Citrate cycle, first carbon oxidation, oxaloacetate => 2-oxoglutarate (M00010)
- Glycolysis, core module involving three-carbon compounds (M00002)
- PRPP biosynthesis, ribose-5P => PRPP (M00005)
- Pentose phosphate pathway, non-oxidative phase, fructose-6P => ribose-5P (M00007)
- Proline biosynthesis, glutamate => proline (M00015)
- Lysine biosynthesis, succinyl-DAP pathway, aspartate => lysine (M00016)
- Isoleucine biosynthesis, threonine => 2-oxobutanoate => isoleucine (M00570)
- Leucine biosynthesis, 2-oxoisovalerate => 2-oxoisocaproate (M00432)
- Arginine biosynthesis, ornithine => arginine (M00844)
